Cardiolipin Biosynthesis CL(22:5(7Z,10Z,13Z,16Z,19Z)/18:0/20:2(11Z,14Z)/20:4(5Z,8Z,11Z,14Z)) (SMP0695889)

Organism: Rattus norvegicus
Category: Metabolite Pathway / Metabolic

Description:
Cardiolipin (CL) is an important component of the inner mitochondrial membrane where it constitutes about 20% of the total lipid composition. It is essential for the optimal function of numerous enzymes that are involved in mitochondrial energy metabolism (Wikipedia). Cardiolipin biosynthesis occurs mainly in the mitochondria, but there also exists an alternative synthesis route for CDP-diacylglycerol that takes place in the endoplasmic reticulum. This second route may supplement this pathway. All membrane-localized enzymes are coloured dark green in the image. First, dihydroxyacetone phosphate (or glycerone phosphate) from glycolysis is used by the cytosolic enzyme glycerol-3-phosphate dehydrogenase [NAD(+)] to synthesize sn-glycerol 3-phosphate. Second, the mitochondrial outer membrane enzyme glycerol-3-phosphate acyltransferase esterifies an acyl-group to the sn-1 position of sn-glycerol 3-phosphate to form 1-acyl-sn-glycerol 3-phosphate (lysophosphatidic acid or LPA). Third, the enzyme 1-acyl-sn-glycerol-3-phosphate acyltransferase converts LPA into phosphatidic acid (PA or 1,2-diacyl-sn-glycerol 3-phosphate) by esterifying an acyl-group to the sn-2 position of the glycerol backbone. PA is then transferred to the inner mitochondrial membrane to continue cardiolipin synthesis. Fourth, magnesium-dependent phosphatidate cytidylyltransferase catalyzes the conversion of PA into CDP-diacylglycerol. Fifth, CDP-diacylglycerol--glycerol-3-phosphate 3-phosphatidyltransferase synthesizes phosphatidylglycerophosphate (PGP). Sixth, phosphatidylglycerophosphatase and protein-tyrosine phosphatase dephosphorylates PGP to form phosphatidylglycerol (PG). Last, cardiolipin synthase catalyzes the synthesis of cardiolipin by transferring a phosphatidyl group from a second CDP-diacylglycerol to PG. It requires a divalent metal cation cofactor.

References:
PMID 15057822, PMID 22673903, PMID 15489334, PMID 15632090